Lysine biosynthesis in Ruminococcus sp. CAG:488
Subsystem of 1262959.0 (lanl/friendlyNets), a genome-scale metabolic model of Ruminococcus sp. CAG:488. It holds 14 reactions and 11 genes.
The model file names no subsystems; reactions are grouped by the subsystem or pathway that their identifiers have in BiGG, VMH, KEGG or MetaCyc, so a group may be only a fragment of its pathway.

reaction | equation | compartment | EC | gene rule | PMID
rxn40037_c0: L-aspartate-4-semialdehyde hydro-lyase [adding pyruvate and cyclizing; (2S,4S)-4-hydroxy-2,3,4,5-tetrahydrodipicolinate-forming] | Pyruvate + L-Aspartate4-semialdehyde ⇌ (2S,4S)-4-Hydroxy-2,3,4,5-tetrahydrodipicolinate + H2O + H+ | cytosol | 4.3.3.7 | CDA18816.1 or CDA19649.1 | -
rxn39452_c0: 2,3,4,5-tetrahydrodipicolinate:NADP+ 4-oxidoreductase | H2O + NADP + tetrahydrodipicolinate ⇌ NADPH + H+ + (2S,4S)-4-Hydroxy-2,3,4,5-tetrahydrodipicolinate | cytosol | - | CDA19648.1 | -
rxn39451_c0: 2,3,4,5-tetrahydrodipicolinate:NAD+ 4-oxidoreductase | H2O + NAD + tetrahydrodipicolinate ⇌ NADH + H+ + (2S,4S)-4-Hydroxy-2,3,4,5-tetrahydrodipicolinate | cytosol | 1.17.1.8 | CDA19648.1 | -
rxn01974_c0: LL-2,6-Diaminoheptanedioate 2-epimerase | LL-2,6-Diaminopimelate ⇌ meso-2,6-Diaminopimelate | cytosol | 5.1.1.7 | CDA18905.1 | -
rxn02011_c0: UDP-N-acetylmuramoyl-L-alanyl-D-glutamate:(L)-meso-2,6-diaminoheptanedioate gamma-ligase (ADP-forming) | UDP-N-acetylmuramoyl-L-alanyl-D-glutamate + ATP + meso-2,6-Diaminopimelate → UDP-N-acetylmuramoyl-L-alanyl-D-gamma-glutamyl-meso-2-6-diaminopimelate + ADP + Phosphate + H+ | cytosol | 6.3.2.13 | CDA18979.1 or CDA19848.1 | -
rxn03164_c0: UDP-N-acetylmuramoyl-L-alanyl-D-glutamyl-meso-2,6-diaminoheptanedioate:D-alanyl-D-alanine ligase(ADP-forming) | ATP + Ala-Ala + UDP-N-acetylmuramoyl-L-alanyl-D-gamma-glutamyl-meso-2-6-diaminopimelate → ADP + Phosphate + H+ + UDP-N-acetylmuramoyl-L-alanyl-D-glutamyl-6-carboxy-L-lysyl-D-alanyl- D-alanine | cytosol | 6.3.2.10, 6.3.2.15 | CDA18978.1 | -
rxn01991_c0: meso-2,6-diaminoheptanedioate:NADP+ oxidoreductase (deaminating) | H2O + NADP + meso-2,6-Diaminopimelate ⇌ L-2-Amino-6-oxopimelate + NADPH + NH3 + H+ | cytosol | 1.4.1.16 | CDA19647.1 | -
rxn03012_c0: rxn03012 | L-2-Amino-6-oxopimelate → H2O + H+ + tetrahydrodipicolinate | cytosol | 3.5.99.- | - | -
rxn02929_c0: 2,3,4,5-Tetrahydrodipicolinate:NADP+ oxidoreductase | NADP + tetrahydrodipicolinate ⇌ NADPH + H+ + Dihydrodipicolinate | cytosol | 1.3.1.26 | CDA19648.1 | -
rxn03030_c0: Acetyl-CoA:L-2,3,4,5-tetrahydrodipicolinate N2-acetyltransferase | H2O + Acetyl-CoA + tetrahydrodipicolinate → CoA + L-2-Acetamido-6-oxopimelate | cytosol | 2.3.1.89 | - | -
rxn03086_c0: Acetyl-L,L-diaminopimelate aminotransferase | L-2-Acetamido-6-oxopimelate + L-Glutamate → N-acetyl-LL-2,6-diaminopimelate + 2-Oxoglutarate | cytosol | 2.6.1.- | - | -
rxn07441_c0: LL-2,6-diaminoheptanedioate:2-oxoglutarate aminotransferase | 2-Oxoglutarate + LL-2,6-Diaminopimelate → tetrahydrodipicolinate + H2O + L-Glutamate + H+ | cytosol | 2.6.1.83 | CDA18904.1 | -
rxn01972_c0: N6-Acetyl-LL-2,6-diaminoheptanedioate amidohydrolase | H2O + N-acetyl-LL-2,6-diaminopimelate → Acetate + LL-2,6-Diaminopimelate | cytosol | 3.5.1.47 | - | -
rxn00313_c0: meso-2,6-diaminoheptanedioate carboxy-lyase (L-lysine-forming) | H+ + meso-2,6-Diaminopimelate → L-Lysine + CO2 | cytosol | 4.1.1.20 | CDA19646.1 or CDA19784.1 | -